gimme_output (diCenzo-GC/Tn-Core): Sulfur metabolism
Organism: an organism or community that the file does not name
3 reactions and 3 genes.
The model file names no subsystems; reactions are grouped by the subsystem or pathway that their identifiers have in BiGG, VMH, KEGG or MetaCyc, so a group may be only a fragment of its pathway.

1. adenosine 3',5'-bisphosphate,sulfite:oxidized-thioredoxin oxidoreductase (rxn05239_c0), EC 1.8.4.8
   trdrd + 3-phosphoadenylylsulfate -> trdox + Sulfite + Adenosine 3-5-bisphosphate  (cytosol)
   Genes: smc00092 and smc00092
   Note: PROTEIN_ASSOCIATION:(cysH and cysH);KEGG_RID:R02021;PROTEIN_CLASS:1.8.4.8

2. hydrogen-sulfide:NADP+ oxidoreductase (rxn00623_c0), EC 1.8.1.2, 1.8.2.2
   3 H2O + 3 NADP + H2S <-> 4 H+ + Sulfite + 3 NADPH  (cytosol)
   Genes: smc02124 and unknown gene
   Note: PROTEIN_ASSOCIATION:(smc02124 and Unknown);KEGG_RID:R00858;PROTEIN_CLASS:1.8.1.2

3. Sulfite:oxygen oxidoreductase (rxn00383), EC 1.8.3.1
   H2O + Sulfite + O2 -> H+ + H2O2 + Sulfate  (cytosol)
   Genes: smc04049
   Note: PROTEIN_ASSOCIATION:smc04049;PROTEIN_CLASS:1.8.3.1 Closed in the default model.

Genes: smc00092, smc02124, smc04049